# Sulfur Metabolism (SMP0440978)

Organism: Escherichia coli O103:H2 str. 12009
Category: Metabolite Pathway / Metabolic

## Description
The sulfur metabolism pathway starts in three possible ways. The first is the uptake of sulfate through an active transport reaction via a sulfate transport system containing an ATP-binding protein which hydrolyses ATP. Sulfate is converted by the sulfate adenylyltransferase enzymatic complex to adenosine phosphosulfate through the addition of adenine from a molecule of ATP, along with one phosphate group. Adenosine phosphosulfate is further converted to phoaphoadenosine phosphosulfate through an ATP hydrolysis and dehydrogenation reaction by the adenylyl-sulfate kinase. Phoaphoadenosine phosphosulfate is finally dehydrogenated and converted to sulfite by phosphoadenosine phosphosulfate reductase. This reaction requires magnesium, and adenosine 3',5'-diphosphate is the bi-product. A thioredoxin is also oxidized. Sulfite can also be produced from the dehydrogenation of cyanide along with the conversion of thiosulfate to thiocyanate by the thiosulfate sulfurtransferase enzymatic complex. Sulfite next undergoes a series of reactions that lead to the production of pyruvic acid, which is a precursor for pathways such as gluconeogenesis. The first reaction in this series is the conversion of sulfite to hydrogen sulfide through hygrogenation and the deoxygenation of sulfite to form a water molecule. The reaction is catalyzed by the sulfite reductase [NADPH] flavoprotein alpha and beta components. Siroheme, 4Fe-4S, flavin mononucleotide, and FAD function as cofactors or prosthetic groups. Hydrogen sulfide next undergoes dehydrogenation in a reversible reaction to form L-Cysteine and acetic acid, via the cysteine synthase complex and the coenzyme pyridoxal 5'-phosphate. L-Cysteine is dehydrogenated and converted to 2-aminoacrylic acid (a bronsted acid) and hydrogen sulfide(which may be reused) by a larger enzymatic complex composed of cysteine synthase A/B, protein malY, cystathionine-β-lyase, and tryptophanase, along with the coenzyme pyridoxal 5'-phosphate. 2-aminoacrylic acid isomerizes to 2-iminopropanoate, which along with a water molecule and a hydrogen ion is lastly converted to pyruvic acid and ammonium in a spontaneous fashion. The second possible initial starting point for sulfur metabolism is the import of taurine(an alternate sulfur source) into the cytoplasm via the taurine ABC transporter complex. Taurine, oxoglutaric acid, and oxygen are converted to sulfite by the alpha-ketoglutarate-dependent taurine dioxygenase. Carbon dioxide, succinic acid, and aminoacetaldehyde are bi-products of this reaction. Sulfite next enters pyruvic acid synthesis as already described. The third variant of sulfur metabolism starts with the import of an alkyl sulfate into the cytoplasm via an aliphatic sulfonate ABC transporter complex which hydrolyses ATP. The alkyl sulfate is dehydrogenated and along with oxygen is converted to sulfite and an aldehyde by the FMNH2-dependent alkanesulfonate monooxygenase enzyme. Water and flavin mononucleotide(which is used in a subsequent reaction as a prosthetic group) are also produced. Sulfite is next converted to pyruvic acid by the process already described.

## References
PMID 2185135, PMID 1316900, PMID 9278503, PMID 16738553, PMID 1332767, PMID 10506196, PMID 8905232, PMID 8955387, PMID 3045764, PMID 1712397, PMID 9097039, PMID 14672665